AGORA 1.03 Staphylococcus equorum subsp. equorum Mu2: Glutamate metabolism
Organism: Staphylococcus equorum subsp. equorum Mu2
10 reactions and 12 genes.

- 1-Pyrroline-5-carboxylate + 2 Water + Nicotinamide adenine dinucleotide -> L-glutamate(1-) + proton + Nicotinamide adenine dinucleotide - reduced in the cytosol. 1-pyrroline-5-carboxylate dehydrogenase (EC 1.2.1.88, 1.5.1.12), encoded by g.24945.CDS.124.
- 4-Aminobutanoate + 2-Oxoglutarate <-> L-glutamate(1-) + Succinic semialdehyde in the cytosol. 4-aminobutyrate transaminase, encoded by g.24945.CDS.432.
- ATP + L-glutamate(1-) + Ammonium -> ADP + L-glutamine + proton + hydrogenphosphate in the cytosol. Glutamine Synthetase (EC 6.3.1.2), encoded by 1159488.5.peg.2161.
- 2 L-glutamate(1-) + Nicotinamide adenine dinucleotide phosphate <-> 2-Oxoglutarate + L-glutamine + proton + Nicotinamide adenine dinucleotide phosphate - reduced in the cytosol. L-Glutamate:NADP+ oxidoreductase (transaminating), encoded by g.24945.CDS.1627 and g.24945.CDS.962.
- 2-Oxoglutarate + D-alanine <-> D-Glutamate + pyruvate in the cytosol. D-alanine transaminase (EC 2.6.1.21), encoded by g.24945.CDS.2000.
- D-Glutamate <-> L-glutamate(1-) in the cytosol. glutamate racemase (EC 5.1.1.3), encoded by 1159488.5.peg.1997.
- L-glutamate(1-) + proton -> 4-Aminobutanoate + carbon dioxide in the cytosol. Glutamate Decarboxylase (EC 4.1.1.15), encoded by g.24945.CDS.2862.
- L-glutamate(1-) + Water + Nicotinamide adenine dinucleotide -> 2-Oxoglutarate + proton + Nicotinamide adenine dinucleotide - reduced + Ammonium in the cytosol. glutamate dehydrogenase (NAD) (EC 1.4.1.2, 1.4.1.3, 1.4.1.4), encoded by 1159488.5.peg.1047 or 1159488.5.peg.1818.
- 2-Oxoglutarate + L-glutamine + proton + Nicotinamide adenine dinucleotide phosphate - reduced -> 2 L-glutamate(1-) + Nicotinamide adenine dinucleotide phosphate in the cytosol. glutamate synthase (NADPH) (EC 1.4.1.13), encoded by 1159488.5.peg.1376 or 1159488.5.peg.1377.
- L-Glutamate 5-semialdehyde + Water + Nicotinamide adenine dinucleotide -> L-glutamate(1-) + 2 proton + Nicotinamide adenine dinucleotide - reduced in the cytosol. 1-pyrroline-5-carboxylate dehydrogenase (EC 1.2.1.88, 1.5.1.12), encoded by g.24945.CDS.124.

Genes: g.24945.CDS.432, g.24945.CDS.2000, 1159488.5.peg.2161, g.24945.CDS.2862, 1159488.5.peg.1047, 1159488.5.peg.1818, g.24945.CDS.1627, g.24945.CDS.962, 1159488.5.peg.1997, 1159488.5.peg.1376, 1159488.5.peg.1377, g.24945.CDS.124